# Other glycan degradation - Oryza sativa japonica (Japanese rice) (RAPDB)
KEGG pathway dosa00511
Organism: Oryza sativa japonica (Japanese rice) (RAPDB) (Eukaryotes > Plants > Monocots > Grass family)
Projected from a reference pathway through KEGG orthologs, so not all of it need apply to this organism.
Class: Metabolism > Glycan biosynthesis and metabolism

Genes:
* Os01g0952600: Similar to LacZ (Fragment) [K01190; EC 3.2.1.23]
* Os05g0539400: Glycoside hydrolase, family 35 protein [K12309; EC 3.2.1.23]
* (RAP-DB) Os01g0891000 (Os01g0891000): Glycoside hydrolase, family 20 protein [K12373; EC 3.2.1.52]
* (RAP-DB) Os03g0219400 (Os03g0219400): Glycoside hydrolase, family 20 protein [K12373; EC 3.2.1.52]
* (RAP-DB) Os05g0115900 (Os05g0115900): Glycoside hydrolase, family 20 protein [K12373; EC 3.2.1.52]
* (RAP-DB) Os05g0415700 (Os05g0415700): Glycoside hydrolase, family 20 protein [K12373; EC 3.2.1.52]
* (RAP-DB) Os07g0575500 (Os07g0575500): Glycoside hydrolase, family 20 protein [K12373; EC 3.2.1.52]
* Os10g0140200: Glycoside hydrolase, family 38 domain containing protein [K01191; EC 3.2.1.24]
* Os11g0525600: Similar to Alpha-mannosidase [K01191; EC 3.2.1.24]
* Os05g0346500: Glycoside hydrolase, family 85 protein [K01227; EC 3.2.1.96]
* Os09g0520800: Glycoside hydrolase, family 29 (alpha-L-fucosidase) protein [K01206; EC 3.2.1.51]
* Os04g0549300: Similar to GA protein (Fragment) [K01444; EC 3.5.1.26]
* Os08g0111200: Protein of unknown function DUF608 domain containing protein [K17108; EC 3.2.1.45]
* Os10g0473400: Protein of unknown function DUF608 domain containing protein [K17108; EC 3.2.1.45]
* Os11g0242100: Protein of unknown function DUF608 domain containing protein [K17108; EC 3.2.1.45]
